100_or_mb1_mdr_rdr_dp_mb2_lib_bz_fix (JorgeAEP/JorgeEspejel_MasterThesis): genome-scale metabolic model of an organism or community that the file does not name
File 100_or_mb1_mdr_rdr_dp_mb2_lib_bz_fix.xml in the GitHub repository JorgeAEP/JorgeEspejel_MasterThesis.

The model has 2180 reactions, 1434 metabolites and 883 genes. Metabolites by compartment: cytosol 931, extracellular space 252, periplasm 251.
The model file names no subsystems; reactions are grouped by the subsystem or pathway that their identifiers have in BiGG, VMH, KEGG or MetaCyc, so a group may be only a fragment of its pathway.

Subsystems (reactions, genes):
- Exchange and demand reactions: 258, 0
- Transport, Inner Membrane: 184, 56
- Transport: 132, 56
- Cofactor and Prosthetic Group Biosynthesis: 113, 111
- Transport, Outer Membrane Porin: 109, 3
- Glycerophospholipid metabolism: 103, 16
- Nucleotide Salvage Pathway: 103, 63
- Alternate Carbon Metabolism: 100, 87
- Inorganic Ion Transport and Metabolism: 44, 25
- Membrane Lipid Metabolism: 40, 12
- Transport, Outer Membrane: 39, 13
- Cell Envelope Biosynthesis: 38, 32
- Murein Recycling: 37, 22
- Arginine and proline metabolism: 36, 27
- Oxidative Phosphorylation: 32, 38
- Transport, extracellular: 30, 22
- Reactions with no subsystem: 27, 17
- Amino Acid Metabolism: 25, 6
- Nucleotide Metabolism: 25, 12
- Purine and Pyrimidine Biosynthesis: 25, 28
- Glycolysis / Gluconeogenesis: 25, 31
- Methionine Metabolism: 21, 26
- Tyrosine, Tryptophan, and Phenylalanine Metabolism: 21, 22
- Valine, leucine, and isoleucine metabolism: 20, 20
- Citric Acid Cycle: 17, 16
- Transport, solvent extrusion: 17, 9
- Cysteine Metabolism: 16, 26
- Histidine metabolism: 16, 16
- Threonine and Lysine Metabolism: 16, 21
- Cofactor and Prosthetic Group Metabolism: 15, 16
- Murein Biosynthesis: 15, 10
- Nitrogen metabolism: 14, 11
- Folate Metabolism: 14, 15
- Glycine and Serine Metabolism: 11, 12
- Butanoate metabolism: 11, 12
- Pyruvate metabolism: 11, 8
- Alanine and Aspartate Metabolism: 11, 13
- ATP-driven transport: 11, 4
- Amino acids and related molecules: 11, 5
- Xenobiotic tolerance: 11, 7
- Pentose phosphate pathway: 11, 16
- Lipopolysaccharide Biosynthesis / Recycling: 11, 11
- Lipids: 10, 12
- Iron uptake and metabolism: 10, 6
- Lysine metabolism: 9, 8
- Purine metabolism: 9, 7
- Alternate Carbon and Nitrogen source, Amines and Polyamines Metabolism: 9, 3
- Valine, leucine and isoleucine degradation: 9, 12
- Fructose and mannose metabolism: 8, 5
- Glutamate metabolism: 8, 12
- Metabolite Repair: 8, 2
- Lipid Metabolism: 7, 3
- Carbohydrates and related molecules: 7, 7
- Anaplerotic Reactions: 7, 10
- Tyrosine metabolism: 6, 3
- Selenoamino acid metabolism: 6, 5
- Methylglyoxal Metabolism: 6, 13
- Starch and sucrose metabolism: 6, 7
- Galactose metabolism: 6, 6
- NAD Metabolism: 6, 6
- Central Metabolism: 6, 7
- Aromatic Compounds Degradation, B Ketoadipate pathway: 5, 1
- 4 hydroxyphenylacetate catabolism: 5, 2
- Fatty Acid Degradation: 5, 4
- Aromatic Compound degradation: 5, 2
- Pyrimidine metabolism: 5, 5
- Energy Metabolism: 5, 8
- Secondary transporters: 5, 4
- Xylan Metabolism: 5, 4
- PHAs Metabolism: 4, 0
- Nucleotides and nucleic acids: 4, 4
- Carbohydrate Metabolism: 4, 4
- Nucleotides: 4, 3
- Tryptophan metabolism: 4, 4
- Phenylalanine, tyrosine and tryptophan biosynthesis: 4, 4
- Heavy Metal Tolerance: 4, 4
- Sterol Biosynthesis: 4, 3
- Energy Production and Conversion: 4, 3
- Phosphonate and phosphate metabolism: 4, 2
- Other Amino Acid Metabolism: 3, 2
- Riboflavin metabolism: 3, 4
- Vitamins and Cofactor Biosynthesis: 3, 3
- Lysine biosynthesis: 3, 4
- Transport of unknown mechanism: 3, 0
- TCA cycle: 3, 3
- Sulfur metabolism: 3, 4
- Glycine, serine and threonine metabolism: 3, 2
- Fatty acid synthesis: 3, 6
- Respiratory chain: 3, 4
- Mannan Metabolism: 3, 1
- Vitamin B6 metabolism: 3, 2
- Pantothenate and CoA biosynthesis: 2, 2
- Aromatic Acid Breakdown: 2, 2
- Glycerolipid metabolism: 2, 3
- Propanoate metabolism: 2, 1
- Methionine Salvage: 2, 1
- ROS Detoxification: 2, 5
- Oxidoreduction of electron transfer metabolites: 2, 1
- Sulfite metabolism: 2, 1
- Aromatic Compounds Degradation, Phenylacetyl CoA Catabolom: 2, 2
- Membrane bioenergetics: 2, 3
- Glyoxylate and dicarboxylate metabolism: 2, 3
- Folate biosynthesis: 2, 2
- Alternate Carbon and Nitrogen source, D Amino acids Metabolism: 2, 0
- One carbon pool by folate: 2, 2
- Glucan Metabolism: 2, 3
- Glutathione metabolism: 2, 2
- Fatty Acid Metabolism: 2, 0
- Biomass and maintenance functions: 2, 2
- Gluconeogenesis: 2, 1
- Aminosugar metabolism: 2, 3
- 1 2 Propanediol Catabolism: 1, 0
- Alternate Carbon: 1, 1
- Ubiquinone and other terpenoid-quinone biosynthesis: 1, 1
- Complex Alcohol Metabolism: 1, 1
- Benzoate degradation: 1, 0
- Cofactor and Prosthetic Group Biosynthesis, Thiamine Metabolism: 1, 0
- Aminosugars metabolism: 1, 0
- Amino acid metabolism: Valine, Leucine and Isoleucine biosynthesis: 1, 1
- Vitamins & Cofactor Biosynthesis: 1, 2
- Alternate Carbon, Butanediol Metabolism: 1, 3
- Coenzymes and prosthetic groups: 1, 2
- IMP Biosynthesis: 1, 3
- Alanine, aspartate and glutamate metabolism: 1, 1
- Ubiquinone Biosynthesis: 1, 1
- Pentose and glucuronate interconversions: 1, 1
- Urea cycle/amino group metabolism: 1, 1
- arsenate detoxification II: 1, 1
- Cell Envelope Biosynthesis, Cellulose Metabolism: 1, 1
- Carbon metabolism: 1, 0
- PEP-dependent transporter: 1, 0
- Fatty acid biosynthesis: 1, 0
- Glyoxylate Metabolism: 1, 0
- Pyrimidine catabolism: 1, 0
- Methane metabolism: 1, 2
- Glycolysis: 1, 1
- Vitamin B12 and protoheme metabolism: 1, 1
- Membrane Metabolism: 1, 0
- Putative Transporters: 1, 0
- Amino acid metabolism: Alanine, Aspartate and Glutamate metabolism: 1, 1
- Photorespiration/Glyoxylate Degredation: 1, 1
- Calvin cycle/Pentose phosphate pathway: 1, 1
- Cholesterol metabolism: 1, 1
- Terpenoid backbone biosynthesis: 1, 1
- Fatty acid elongation: 1, 6
- L-alpha-aminoadipic acid (L-AAA) biosynthesis: 1, 0
- Laminarine Metabolism: 1, 2
- Cofactor and Prosthetic Group Biosynthesis, Terpenoid backbone biosynthesis: 1, 0
- Inositol phosphate metabolism: 1, 0
- Nicotinate and nicotinamide metabolism: 1, 1
- Other: 1, 0
- Redox Metabolism: 1, 1
- Nitrite metabolism: 1, 1
- Lysine degradation: 1, 2
- Stickland Reaction: 1, 0
- Porphyrin and chlorophyll metabolism: 1, 1
- Pyruvate metabolism/TCA Reactions: 1, 1
- Aromatic Compounds Degradation, Homogentisate pathway: 1, 1
- CoA Biosynthesis: 1, 1
- Phenylalanine metabolism: 1, 1
- Purine metabolism (De novo): 1, 0
- Pyridoxine Metabolism: 1, 1
- Transport, ABC system: 1, 0
- Glycogen and sucrose metabolism: 1, 1
- Thiamine metabolism: 1, 1
- Channel-type facilitator: 1, 3

Biomass reaction Biomass reaction: 0.000223 10-Formyltetrahydrofolate [cytosol] + 0.513689 L-Alanine [cytosol] + 0.000223 S-Adenosyl-L-methionine [cytosol] + 0.295792 L-Arginine [cytosol] + 0.241055 L-Asparagine [cytosol] + 0.241055 L-Aspartate [cytosol] + 54.1248 ATP [cytosol] + 0.005205 Calcium [cytosol] + 0.005205 Chloride [cytosol] + 0.000576 Coenzyme A [cytosol] + 0.0001 Co2+ [cytosol] + 0.133508 CTP [cytosol] + 0.000709 Copper [cytosol] + 0.09158 L-Cysteine [cytosol] + 0.026166 DATP [cytosol] + 0.027017 DCTP [cytosol] + 0.027017 DGTP [cytosol] + 0.026166 DTTP [cytosol] + 0.000223 Flavin adenine dinucleotide oxidized [cytosol] + 0.006715 Fe2+ [cytosol] + 0.007808 Iron (Fe3+) [cytosol] + 0.26316 L-Glutamine [cytosol] + 0.26316 L-Glutamate [cytosol] + 0.612638 Glycine [cytosol] + 0.215096 GTP [cytosol] + 48.6015 H2O [cytosol] + 0.094738 L-Histidine [cytosol] + 0.290529 L-Isoleucine [cytosol] + 0.195193 Potassium [cytosol] + 0.019456 KDO(2)-lipid IV(A) [periplasm] + 0.450531 L-Leucine [cytosol] + 0.343161 L-Lysine [cytosol] + 0.153686 L-Methionine [cytosol] + 0.008675 Magnesium [cytosol] + 0.000223 5,10-Methylenetetrahydrofolate [cytosol] + 0.000691 Manganese [cytosol] + 0.0001 Menaquinol 8 [cytosol] + 0.013894 Two disacharide linked murein units, pentapeptide crosslinked tetrapeptide (A2pm->D-ala) (middle of chain) [periplasm] + 0.001831 Nicotinamide adenine dinucleotide [cytosol] + 0.000447 Nicotinamide adenine dinucleotide phosphate [cytosol] + 0.017868 Phosphatidylethanolamine (dihexadecanoyl, n-C16:0) [cytosol] + 0.045946 Phosphatidylethanolamine (dihexadecanoyl, n-C16:0) [periplasm] + 0.054154 Phosphatidylethanolamine (dihexadec-9enoyl, n-C16:1) [cytosol] + 0.02106 Phosphatidylethanolamine (dihexadec-9enoyl, n-C16:1) [periplasm] + 0.185265 L-Phenylalanine [cytosol] + 0.000223 Protoheme [cytosol] + 0.221055 L-Proline [cytosol] + 0.000223 Pyridoxal 5'-phosphate [cytosol] + 0.000223 Riboflavin [cytosol] + 0.215792 L-Serine [cytosol] + 0.000223 Siroheme [cytosol] + 0.004338 Sulfate [cytosol] + 0.000223 5,6,7,8-Tetrahydrofolate [cytosol] + 0.000223 Thiamine diphosphate [cytosol] + 0.253687 L-Threonine [cytosol] + 0.056843 L-Tryptophan [cytosol] + 0.137896 L-Tyrosine [cytosol] + 0.144104 UTP [cytosol] + 0.423162 L-Valine [cytosol] + 0.000341 Zinc [cytosol] => 53.95 ADP [cytosol] + 53.95 H+ [cytosol] + 53.9457 Phosphate [cytosol] + 0.773903 Diphosphate [cytosol]